One subsystem of AGORA2 Pseudomonas aeruginosa E2, a genome-scale metabolic model of Pseudomonas aeruginosa E2, version 2.01: 21 reactions and 58 genes.
Reactions are grouped by the subsystem they have in other AGORA2 strains.

1. 2-Oxoaldehyde:NAD+ 2-oxidoreductase
   2-Oxoaldehyde + H2O + NAD+ <-> 2-Oxocarboxylate + 2 H+ + NADH  (cytoplasm)
   Genes: WP_003144232.1 or WP_003145353.1

2. alpha-amino acid:NADP+ oxidoreductase (deaminating)
   alpha-Amino acid + H2O + NADP+ <-> 2-Oxocarboxylate + NADPH + Ammonium  (cytoplasm)
   Genes: P998_RS10845 or WP_003091859.1

3. L-amino-aicd:NAD+ oxidoreductase (deaminating)
   H2O + L-2-Amino acid + NAD+ <-> 2-Oxocarboxylate + NADH + Ammonium  (cytoplasm)
   Genes: P998_RS10845 or WP_003091859.1

4. Amide hydrolase
   Amide + H2O <-> R total + Ammonium  (cytoplasm)
   Genes: P998_RS34125 or WP_003100077.1 or WP_003106035.1 or P998_RS27680 or P998_RS10040 or WP_003144931.1 or P998_RS34885 or P998_RS17045 or P998_RS30335

5. cyclic 2,3-diphosphoglycerate synthase
   2,3-bisphosphonato-D-glycerate(5-) + ATP + H+ <-> ADP + Cyclic 2,3-bisphospho-D-glycerate + phosphate  (cytoplasm)
   Genes: P998_RS09895 or WP_003098560.1

6. D-Glyceraldehyde 3-phosphate phosphatase
   L-arginine + Glyceraldehyde 3-phosphate <-> H+ + L-N2-(2-Carboxyethyl)arginine + phosphate  (cytoplasm)
   Genes: WP_003094332.1 or P998_RS32655

7. Carboxylic Acid Dissociation, EC 4.2.1.1
   CO2 + H2O <-> H+ + Bicarbonate  (cytoplasm)
   Genes: WP_003142561.1 or WP_003095021.1 or P998_RS33895 or P998_RS31255 or P998_RS18075 or WP_003144904.1 or WP_003083701.1

8. Peptidylproline Cis-Trans-Isomerase, EC 5.2.1.8
   Peptidylproline-(Omega=0) <-> Peptidylproline-(Omega=180)  (cytoplasm)
   Genes: WP_003145782.1 or WP_003119325.1 or WP_003146865.1

9. Methylated-DNA-[Protein]-Cysteine S-Methyltransferase, EC 2.1.1.63
   Protein-L-Cysteine + Dna-Containing-6-O-Methylguanine <-> Protein-S-Methyl-L-Cysteine + Dna-Containing-Guanine  (cytoplasm)
   Genes: WP_003106082.1 or P998_RS13805

10. Peptide-L-Aspartate, 2-Oxoglutarate:Oxygen Oxidoreductase (3-Hydroxylating), EC 1.14.11.16
   Peptide-L-Aspartate + 2-Oxoglutarate + O2 -> Peptide-3-Hydroxy-L-Aspartate + CO2 + Succinate  (cytoplasm)
   Genes: WP_003144174.1

11. S-Adenosyl-L-Methionine:2- (3-Carboxy-3-Aminopropyl)-L-Histidine Methyltransferase, EC 2.1.1.98
   Peptide-2-[3-Carboxy-3-(Methylammonio)Propyl]-L-Histidine + S-Adenosyl-L-homocysteine + H+ <-> Peptide-2-(3-Carboxy-3-Aminopropyl)-L-Histidine + S-Adenosyl-L-methionine  (cytoplasm)
   Genes: WP_003101947.1 or WP_003114049.1

12. alcohol:NAD+ oxidoreductase
   2-Hydroxymethylnaphthalene + NAD+ <-> 2-Naphthaldehyde + H+ + NADH  (cytoplasm)
   Genes: P998_RS17780 or WP_003113628.1 or P998_RS16810 or P998_RS18385 or WP_003145457.1 or WP_003120138.1 or WP_003146520.1 or P998_RS17150 or P998_RS22540 or P998_RS27580 or WP_003118209.1 or P998_RS34310

13. alcohol:NAD+ oxidoreductase
   1-Hydroxymethylnaphthalene + NAD+ <-> 1-Naphthaldehyde + H+ + NADH  (cytoplasm)
   Genes: WP_003113628.1 or P998_RS17780 or P998_RS18385 or P998_RS16810 or WP_003145457.1 or WP_003120138.1 or P998_RS17150 or WP_003146520.1 or P998_RS22540 or P998_RS27580 or WP_003118209.1 or P998_RS34310

14. Orthophosphoric-monoester phosphohydrolase (alkaline optimum)
   H2O + Phosphate monoester <-> H+ + alcohol + phosphate  (cytoplasm)
   Genes: WP_003143075.1

15. NAD+:peptide-diphthamide N-(ADP-D-ribosyl)transferase
   NAD+ + Peptide diphthamide <-> H+ + Nicotinamide + Peptide N-(ADP-D-ribosyl)diphthamide  (cytoplasm)
   Genes: P998_RS33020

16. primary_alcohol:NAD+ oxidoreductase
   Primary alcohol + NAD+ <-> Aldehyde + H+ + NADH  (cytoplasm)
   Genes: WP_003113628.1 or P998_RS17780 or P998_RS16810 or P998_RS18385 or P998_RS22540 or P998_RS27580 or WP_003118209.1 or P998_RS34310 or WP_003145457.1 or WP_003120138.1 or P998_RS17150 or WP_003146520.1

17. Aldehyde:oxygen oxidoreductase
   Aldehyde + H2O + O2 -> R total + Hydrogen peroxide + H+  (cytoplasm)
   Genes: WP_003106770.1

18. [Acetyl-CoA carboxylase] phosphate phosphohydrolase
   [Acetyl-CoA carboxylase] phosphate + H2O <-> [Acetyl-CoA carboxylase] + H+ + phosphate  (cytoplasm)
   Genes: WP_003143077.1

19. Peroxidase (Multiple Substrates), EC 1.11.1.21, 1.11.1.6, 1.11.1.7
   Hydrogen peroxide + methanol -> formaldehyde + 2 H2O  (cytoplasm)
   Genes: P998_RS06825 or P998_RS33505 or WP_003103909.1 or WP_003094881.1 or P998_RS18630 or P998_RS17600 or WP_003144436.1 or WP_003102302.1 or WP_003099129.1 or WP_003092073.1

20. Secondary_alcohol:NAD+ oxidoreductase
   Secondary alcohol + NAD+ <-> H+ + Ketone + NADH  (cytoplasm)
   Genes: P998_RS17780 or WP_003113628.1 or P998_RS18385 or P998_RS16810 or WP_003145457.1 or WP_003120138.1 or P998_RS17150 or WP_003146520.1 or P998_RS22540 or WP_003118209.1 or P998_RS27580 or P998_RS34310

21. (S)-Methylmalonate Semialdehyde:Oxygen Oxidoreductase Valine, Leucine And Isoleucine Degradation, EC 1.2.3.1
   Methylmalonate + Hydrogen peroxide + H+ <-> 2-methyl-3-oxopropanoate + H2O + O2  (cytoplasm)
   Genes: WP_003106770.1

Subsystem: Miscellaneous